One subsystem of output_orthofinder_from_IAI1 (PaulineGHG/aucomana), a genome-scale metabolic model of an organism or community that the file does not name: 4 reactions and 4 genes.

- UDP-N-acetyl-α-D-muramoyl-L-alanyl-γ-D-glutamyl-L-lysyl-D-alanine + di-trans,octa-cis-undecaprenyl phosphate => undecaprenyl-diphospho-N-acetylmuramoyl-L-alanyl-γ-D-glutamyl-L-lysyl- D-alanine + UMP in the cytosol. phospho-N-acetylmuramoyl-pentapeptide transferase, encoded by EcHS_A0093.
- undecaprenyl-diphospho-N-acetylmuramoyl-L-alanyl-γ-D-glutamyl-L-lysyl- D-alanine + UDP-N-acetyl-α-D-glucosamine => H+ + ditrans,octacis-undecaprenyldiphospho-N-acetyl-(N-acetylglucosaminyl)muramoyl-L-alanyl-γ-D-glutamyl-L-lysyl-D-alanine + UDP in the cytosol. N-acetylglucosaminyl transferase, encoded by EcHS_A0096.
- 2 ditrans,octacis-undecaprenyldiphospho-N-acetyl-(N-acetylglucosaminyl)muramoyl-L-alanyl-γ-D-isoglutaminyl-N-(β-D-asparaginyl)-L-lysyl-D-alanine => di-trans,octa-cis-undecaprenyl diphosphate + H+ + a peptidoglycan dimer (E. faecium, tetrapeptide) in the cytosol. fused glycosyl transferase; transpeptidase, encoded by (EcHS_A0152) or (EcHS_A3401).
- a peptidoglycan with (L-alanyl-γ-D-glutamyl-L-lysyl-D-alanyl-D-alanine) pentapeptide + ditrans,octacis-undecaprenyldiphospho-N-acetyl-(N-acetyl-β-D-glucosaminyl)muramoyl-L-alanyl-γ-D-glutamyl-L-lysyl-D-alanyl-D-alanine => di-trans,octa-cis-undecaprenyl diphosphate + a peptidoglycan with (L-alanyl-γ-D-glutamyl-L-lysyl-D-alanyl-D-alanine) pentapeptide in the cytosol. fused glycosyl transferase; transpeptidase, encoded by (EcHS_A0152) or (EcHS_A3401).

Subsystem: peptidoglycan biosynthesis V (beta-lactam resistance)